# Cardiolipin Biosynthesis CL(i-13:0/i-13:0/i-21:0/a-17:0) (SMP0057479, PW058400)

Organism: Homo sapiens
Category: Disease

## Description
Cardiolipin (CL) is an important component of the inner mitochondrial membrane where it constitutes about 20% of the total lipid composition. It is essential for the optimal function of numerous enzymes that are involved in mitochondrial energy metabolism. (Wikipedia) Cardiolipin biosynthesis occurs mainly in the mitochondria, but there also exists an alternative synthesis route for CDP-diacylglycerol that takes place in the endoplasmic reticulum. This second route may supplement this pathway. All membrane-localized enzymes are coloured dark green in the image. First, dihydroxyacetone phosphate (or glycerone phosphate) from glycolysis is used by the cytosolic enzyme glycerol-3-phosphate dehydrogenase [NAD(+)] to synthesize sn-glycerol 3-phosphate. Second, the mitochondrial outer membrane enzyme glycerol-3-phosphate acyltransferase esterifies an acyl-group to the sn-1 position of sn-glycerol 3-phosphate to form 1-acyl-sn-glycerol 3-phosphate (lysophosphatidic acid or LPA). Third, the enzyme 1-acyl-sn-glycerol-3-phosphate acyltransferase converts LPA into phosphatidic acid (PA or 1,2-diacyl-sn-glycerol 3-phosphate) by esterifying an acyl-group to the sn-2 position of the glycerol backbone. PA is then transferred to the inner mitochondrial membrane to continue cardiolipin synthesis. Fourth, magnesium-dependent phosphatidate cytidylyltransferase catalyzes the conversion of PA into CDP-diacylglycerol. Fifth, CDP-diacylglycerol--glycerol-3-phosphate 3-phosphatidyltransferase synthesizes phosphatidylglycerophosphate (PGP). Sixth, phosphatidylglycerophosphatase and protein-tyrosine phosphatase dephosphorylates PGP to form phosphatidylglycerol (PG). Last, cardiolipin synthase catalyzes the synthesis of cardiolipin by transferring a phosphatidyl group from a second CDP-diacylglycerol to PG. It requires a divalent metal cation cofactor. Newly synthesized cardiolipins undergo remodeling, a process carried out by the enzyme tafazzin. A mutated tafazzin gene disrupts this post-synthetic remodeling and causes Barth syndrome (BTHS), an X-linked human disease (PMID: 16973164). BTHS patients seem to lack acyl specificity and consequently, many potential cardiolipin species can exist (PMID: 16226238).

## Reactions
1. NADH + Dihydroxyacetone phosphate + Hydrogen Ion => NAD + Glycerol 3-phosphate; catalysed by Glycerol-3-phosphate dehydrogenase [NAD(+)], cytoplasmic (GPD1)
2. Isotridecanoyl-CoA + Glycerol 3-phosphate => Coenzyme A + LPA(i-13:0/0:0); catalysed by Glycerol-3-phosphate acyltransferase 1, mitochondrial (GPAM)
3. LPA(i-13:0/0:0) + Isotridecanoyl-CoA => Coenzyme A + PA(i-13:0/i-13:0); catalysed by 1-acyl-sn-glycerol-3-phosphate acyltransferase epsilon (AGPAT5)
4. Cytidine triphosphate + PA(i-13:0/i-13:0) => CDP-DG(i-13:0/i-13:0) + Pyrophosphate; catalysed by Phosphatidate cytidylyltransferase 2 (CDS2); EC 2.7.7.41
5. CDP-DG(i-13:0/i-13:0) + Glycerol 3-phosphate => Cytidine monophosphate + PGP(i-13:0/i-13:0); catalysed by CDP-diacylglycerol--glycerol-3-phosphate 3-phosphatidyltransferase, mitochondrial (PGS1); EC 2.7.8.5
6. Water + PGP(i-13:0/i-13:0) => Phosphate + PG(i-13:0/i-13:0); catalysed by Phosphatidylglycerophosphatase and protein-tyrosine phosphatase 1 (PTPMT1)
7. CDP-DG(i-21:0/a-17:0) + PG(i-13:0/i-13:0) => CL(i-13:0/i-13:0/i-21:0/a-17:0) + Cytidine monophosphate; catalysed by Cardiolipin synthase (CRLS1)

## Linked pathways
Glycolysis via Dihydroxyacetone phosphate

## Proteins
Phosphatidate cytidylyltransferase 2 (CDS2, O95674); Cardiolipin synthase (CRLS1, Q9UJA2); CDP-diacylglycerol--glycerol-3-phosphate 3-phosphatidyltransferase, mitochondrial (PGS1, Q32NB8); Glycerol-3-phosphate acyltransferase 1, mitochondrial (GPAM, Q9HCL2); Glycerol-3-phosphate dehydrogenase [NAD(+)], cytoplasmic (GPD1, P21695); Phosphatidylglycerophosphatase and protein-tyrosine phosphatase 1 (PTPMT1, Q8WUK0); 1-acyl-sn-glycerol-3-phosphate acyltransferase epsilon (AGPAT5, Q9NUQ2)

## Metabolites
CDP-DG(i-13:0/i-13:0); CDP-DG(i-21:0/a-17:0); CL(i-13:0/i-13:0/i-21:0/a-17:0); Coenzyme A; Cytidine monophosphate; Cytidine triphosphate; Dihydroxyacetone phosphate; Glycerol 3-phosphate; Hydrogen Ion; Isotridecanoyl-CoA; LPA(i-13:0/0:0); NAD; NADH; PA(i-13:0/i-13:0); PG(i-13:0/i-13:0); PGP(i-13:0/i-13:0); Phosphate; Pyrophosphate; Water

## References
PMID 16678169, PMID 21173190, PMID 22409430, PMID 18238778, PMID 16460752, PMID 24549054, PMID 7772607, PMID 14702039, PMID 17974005